Lipopolysaccharide Biosynthesis   Recycling in an organism or community that the file does not name
Subsystem of 160 (SBRG/bigg_models), a genome-scale metabolic model of an organism or community that the file does not name. It holds 6 reactions and 3 genes.

- UDPgalactose + R1 glucosyl glucosyl glucosyl inner core oligosaccharide lipid A with laurate → UDP + H+ + R1 galactosyl glucosyl glucosyl glucosyl inner core oligosaccharide lipid A with laurate in the cytosol. Galactosyltransferase I  LPS R1 core synthesis, encoded by SBO_3630.
- UDPgalactose + R1 galactosyl glucosyl glucosyl glucosyl inner core oligosaccharide lipid A with laurate → UDP + H+ + core oligosaccharide lipid A with laurate in the cytosol. Galactosyltransferase II  LPS R1 core synthesis, encoded by SBO_3628.
- heptosyl phospho heptosyl heptosyl kdo2 lipidA with laurate + ATP → ADP + R1 inner core oligosaccharide lipid A E coli with laurate + H+ in the cytosol. LPS heptose kinase II  LPS core synthesis, encoded by SBO_3629.
- heptosyl phospho heptosyl heptosyl kdo2 lipidA + ATP → ADP + R1 inner core oligosaccharide lipid A E coli + H+ in the cytosol. LPS heptose kinase II  LPS core synthesis, encoded by SBO_3629.
- UDPgalactose + R1 glucosyl glucosyl glucosyl inner core oligosaccharide lipid A → UDP + H+ + R1 galactosyl glucosyl glucosyl glucosyl inner core oligosaccharide lipid A in the cytosol. Galactosyltransferase I  LPS R1 core synthesis, encoded by SBO_3630.
- R1 galactosyl glucosyl glucosyl glucosyl inner core oligosaccharide lipid A + UDPgalactose → UDP + core oligosaccharide lipid A + H+ in the cytosol. Galactosyltransferase II  LPS R1 core synthesis, encoded by SBO_3628.